One subsystem of KBase model GCF_000297055.2, a genome-scale metabolic model of Sulfuricella denitrificans skB26: 3 reactions and 5 genes.
The model file names no subsystems; reactions are grouped by the subsystem or pathway that their identifiers have in BiGG, VMH, KEGG or MetaCyc, so a group may be only a fragment of its pathway.

1. L-cysteinylglycine dipeptidase, EC 3.4.11.1, 3.4.11.2, 3.4.11.23
   H2O + Cys-Gly <=> Glycine + L-Cysteine  (cytosol)
   Genes: SCD_RS08105 or SCD_RS04030 or SCD_RS00095 or SCD_RS06780
   KEGG R00899

2. gamma-L-Glutamyl-L-cysteine:glycine ligase (ADP-forming), EC 6.3.2.3
   ATP + Glycine + gamma-Glutamylcysteine => ADP + Phosphate + GSH + H+  (cytosol)
   Genes: SCD_RS00400
   KEGG R00497

3. glutathione gamma-glutamylaminopeptidase, EC 2.3.2.2, 3.4.19.13
   L-Glutamate + Cys-Gly => H2O + GSH  (cytosol)
   KEGG R00494

Genes: SCD_RS00400, SCD_RS08105, SCD_RS04030, SCD_RS00095, SCD_RS06780

Subsystem: Glutathione metabolism